Pathway: Nucleotide metabolism - Streptococcus pseudoporcinus
KEGG pathway spsu01232
Organism: Streptococcus pseudoporcinus (Prokaryotes > Bacteria > Bacilli > Streptococcus)
Derived from the reference map by orthology, which does not show that the pathway is active here.
Class: Pathway map

[Deoxyribonucleotide biosynthesis, ADP/GDP/CDP/UDP => dATP/dGTP/dCTP/dUTP (module M00053, complete in this genome)]
1) ADP => dADP. dADP + Thioredoxin disulfide + H2O <=> Thioredoxin + ADP (R02017, EC 1.17.4.1). Catalysed by ribonucleoside-diphosphate reductase alpha chain: nrdE.2 (NCTC13786_00645); ribonucleoside-diphosphate reductase beta chain: nrdF1 (NCTC13786_00646).
2) dADP <=> dATP. ATP + dADP <=> ADP + dATP (R01137, EC 2.7.4.6). Catalysed by nucleoside-diphosphate kinase: ndk (NCTC13786_00383).
3) New starting compound: GDP => dGDP. dGDP + Thioredoxin disulfide + H2O <=> GDP + Thioredoxin (R02019, EC 1.17.4.1). Catalysed by ribonucleoside-diphosphate reductase alpha chain: nrdE.2; ribonucleoside-diphosphate reductase beta chain: nrdF1.
4) dGDP <=> dGTP. ATP + dGDP <=> ADP + dGTP (R01857, EC 2.7.4.6). Catalysed by nucleoside-diphosphate kinase: ndk.
5) New starting compound: CDP => dCDP. dCDP + Thioredoxin disulfide + H2O <=> Thioredoxin + CDP (R02024, EC 1.17.4.1). Catalysed by ribonucleoside-diphosphate reductase alpha chain: nrdE.2; ribonucleoside-diphosphate reductase beta chain: nrdF1.
6) dCDP <=> dCTP. ATP + dCDP <=> ADP + dCTP (R02326, EC 2.7.4.6). Catalysed by nucleoside-diphosphate kinase: ndk.
7) New starting compound: UDP <=> dUDP. dUDP + Thioredoxin disulfide + H2O <=> Thioredoxin + UDP (R02018, EC 1.17.4.1). Catalysed by ribonucleoside-diphosphate reductase alpha chain: nrdE.2; ribonucleoside-diphosphate reductase beta chain: nrdF1.
8) dUDP <=> dUTP. ATP + dUDP <=> ADP + dUTP (R02331, EC 2.7.4.6). Catalysed by nucleoside-diphosphate kinase: ndk.

[Pyrimidine deoxyribonucleotide biosynthesis, UDP => dTTP (module M00938, complete in this genome)]
1) UDP <=> dUDP. Reaction R02018 (nrdE.2, nrdF1), as in step 7 of module M00053.
2) dUDP <=> dUTP. Reaction R02331 (ndk), as in step 8 of module M00053.
3) dUTP => dUMP. dUTP + H2O <=> dUMP + Diphosphate (R02100, EC 3.6.1.23). Catalysed by dUTP diphosphatase: dut (NCTC13786_01385).
4) dUMP => dTMP. dUMP + 5,10-Methylenetetrahydrofolate <=> Dihydrofolate + dTMP (R02101, EC 2.1.1.45). Catalysed by thymidylate synthase: thyA (NCTC13786_02081).
5) dTMP => dTDP. ATP + dTMP <=> ADP + dTDP (R02094, EC 2.7.4.9). Catalysed by dTMP kinase: tmk (NCTC13786_01744).
6) dTDP <=> dTTP. ATP + dTDP <=> ADP + dTTP (R02093, EC 2.7.4.6). Catalysed by nucleoside-diphosphate kinase: ndk.

[Guanine ribonucleotide biosynthesis, IMP => GDP,GTP (module M00050, complete in this genome)]
1) IMP => Xanthosine 5'-phosphate. IMP + NAD+ + H2O <=> Xanthosine 5'-phosphate + NADH + H+ (R01130, EC 1.1.1.205). Catalysed by IMP dehydrogenase: guaB (NCTC13786_01218).
2) Xanthosine 5'-phosphate => GMP. ATP + Xanthosine 5'-phosphate + Ammonia <=> AMP + Diphosphate + GMP (R01230, EC 6.3.5.2). Catalysed by GMP synthase (glutamine-hydrolysing): guaA (NCTC13786_00208). Alternatively: ATP + Xanthosine 5'-phosphate + L-Glutamine + H2O <=> AMP + Diphosphate + GMP + L-Glutamate (R01231, EC 6.3.5.2). Catalysed by GMP synthase (glutamine-hydrolysing): guaA.
3) GMP <=> GDP. ATP + GMP <=> ADP + GDP (R00332, EC 2.7.4.8). Catalysed by guanylate kinase: gmk (NCTC13786_01635).
4) GDP <=> GTP. ATP + GDP <=> ADP + GTP (R00330, EC 2.7.4.6). Catalysed by nucleoside-diphosphate kinase: ndk.

[Pyrimidine ribonucleotide biosynthesis, UMP => UDP/UTP,CDP/CTP (module M00052, complete in this genome)]
1) UMP <=> UDP. ATP + UMP <=> ADP + UDP (R00158, EC 2.7.4.22). Catalysed by uridylate kinase: pyrH (NCTC13786_01789).
2) UDP <=> UTP. ATP + UDP <=> ADP + UTP (R00156, EC 2.7.4.6). Catalysed by nucleoside-diphosphate kinase: ndk.
3) UTP => CTP. ATP + UTP + Ammonia <=> ADP + Orthophosphate + CTP (R00571, EC 6.3.4.2). Catalysed by CTP synthase: pyrG (NCTC13786_00844). Alternatively: ATP + UTP + L-Glutamine + H2O <=> ADP + Orthophosphate + CTP + L-Glutamate (R00573, EC 6.3.4.2). Catalysed by CTP synthase: pyrG.
4) CTP <=> CDP. ATP + CDP <=> ADP + CTP (R00570, EC 2.7.4.6). Catalysed by nucleoside-diphosphate kinase: ndk.

[Adenine ribonucleotide biosynthesis, IMP => ADP,ATP (module M00049, complete in this genome)]
1) IMP => N6-(1,2-Dicarboxyethyl)-AMP. GTP + IMP + L-Aspartate <=> GDP + Orthophosphate + N6-(1,2-Dicarboxyethyl)-AMP (R01135, EC 6.3.4.4). Catalysed by adenylosuccinate synthase: purA (NCTC13786_01040).
2) N6-(1,2-Dicarboxyethyl)-AMP => AMP. N6-(1,2-Dicarboxyethyl)-AMP <=> Fumarate + AMP (R01083, EC 4.3.2.2). Catalysed by adenylosuccinate lyase: purB (NCTC13786_01146).
3) AMP <=> ADP. ATP + AMP <=> 2 ADP (R00127, EC 2.7.4.3). Catalysed by adenylate kinase: adk (NCTC13786_01114).
4) ADP <=> ATP. ATP + NDP <=> ADP + Nucleoside triphosphate (R00331, EC 2.7.4.6). Catalysed by nucleoside-diphosphate kinase: ndk.

[Further reactions]
Inosine <=> Hypoxanthine. Inosine + Orthophosphate <=> Hypoxanthine + alpha-D-Ribose 1-phosphate (R01863, EC 2.4.2.1). Catalysed by purine-nucleoside phosphorylase: punA (NCTC13786_00355); purine-nucleoside phosphorylase: deoD2 (NCTC13786_00354).
Guanosine <=> Guanine. Guanosine + Orthophosphate <=> Guanine + alpha-D-Ribose 1-phosphate (R02147, EC 2.4.2.1). Catalysed by purine-nucleoside phosphorylase: punA; purine-nucleoside phosphorylase: deoD2.
Adenine <=> AMP. AMP + Diphosphate <=> Adenine + 5-Phospho-alpha-D-ribose 1-diphosphate (R00190, EC 2.4.2.7). Catalysed by adenine phosphoribosyltransferase: apt (NCTC13786_00456).
Hypoxanthine => IMP. IMP + Diphosphate <=> Hypoxanthine + 5-Phospho-alpha-D-ribose 1-diphosphate (R01132, EC 2.4.2.8). Catalysed by hypoxanthine phosphoribosyltransferase: hpt (NCTC13786_01194).
GMP => IMP. IMP + Ammonia + NADP+ <=> GMP + NADPH + H+ (R01134, EC 1.7.1.7). Catalysed by GMP reductase: guaC (NCTC13786_00183).
Deoxyguanosine <=> Guanine. Deoxyguanosine + Orthophosphate <=> Guanine + 2-Deoxy-D-ribose 1-phosphate (R01969, EC 2.4.2.1). Catalysed by purine-nucleoside phosphorylase: punA; purine-nucleoside phosphorylase: deoD2.
Guanine => GMP. GMP + Diphosphate <=> Guanine + 5-Phospho-alpha-D-ribose 1-diphosphate (R01229, EC 2.4.2.22, 2.4.2.8). Catalysed by hypoxanthine phosphoribosyltransferase: hpt; xanthine phosphoribosyltransferase: xpt (NCTC13786_00185).
dGMP <=> dGDP. ATP + dGMP <=> ADP + dGDP (R02090, EC 2.7.4.8). Catalysed by guanylate kinase: gmk.
Uracil => UMP. UMP + Diphosphate <=> Uracil + 5-Phospho-alpha-D-ribose 1-diphosphate (R00966, EC 2.4.2.9). Catalysed by uracil phosphoribosyltransferase: upp (NCTC13786_01734); pyrimidine operon attenuation protein / uracil phosphoribosyltransferase: pyrR (NCTC13786_02046).
UMP => Uridine. UMP + H2O <=> Uridine + Orthophosphate (R00963, EC 3.1.3.-). Catalysed by pyrimidine 5'-nucleotidase: yfnB_1 (NCTC13786_00365).
Uridine => UMP. ATP + Uridine <=> ADP + UMP (R00964, EC 2.7.1.48). Catalysed by uridine kinase: urk (NCTC13786_00638).
Uridine => UMP. GTP + Uridine <=> GDP + UMP (R00968, EC 2.7.1.48). Catalysed by uridine kinase: urk.
Uridine <=> Uracil. Uridine + Orthophosphate <=> Uracil + alpha-D-Ribose 1-phosphate (R01876, EC 2.4.2.2). Catalysed by pyrimidine-nucleoside phosphorylase: deoA (NCTC13786_00261).
CMP => Cytidine. CMP + H2O <=> Cytidine + Orthophosphate (R00511, EC 3.1.3.-). Catalysed by pyrimidine 5'-nucleotidase: yfnB_1.
Cytidine => CMP. ATP + Cytidine <=> ADP + CMP (R00513, EC 2.7.1.48). Catalysed by uridine kinase: urk.
CMP <=> CDP. ATP + CMP <=> ADP + CDP (R00512, EC 2.7.4.25). Catalysed by CMP/dCMP kinase: cmk (NCTC13786_02023).
Cytidine => CMP. GTP + Cytidine <=> GDP + CMP (R00517, EC 2.7.1.48). Catalysed by uridine kinase: urk.
Cytidine => Uridine. Cytidine + H2O <=> Uridine + Ammonia (R01878, EC 3.5.4.5). Catalysed by cytidine deaminase: cdd (NCTC13786_00259).
Cytidine <=> Cytosine. Cytidine + Orthophosphate <=> Cytosine + alpha-D-Ribose 1-phosphate (R02296, EC 2.4.2.2). Catalysed by pyrimidine-nucleoside phosphorylase: deoA.
dCMP => dUMP. dCMP + H2O <=> dUMP + Ammonia (R01663, EC 3.5.4.12). Catalysed by dCMP deaminase: comEB (NCTC13786_01497).
dUMP => dUDP. ATP + dUMP <=> ADP + dUDP (R02098, EC 2.7.4.9). Catalysed by dTMP kinase: tmk.
dUMP => Deoxyuridine. dUMP + H2O <=> Deoxyuridine + Orthophosphate (R02102, EC 3.1.3.-). Catalysed by pyrimidine 5'-nucleotidase: yfnB_1.
Deoxyuridine => dUMP. ATP + Deoxyuridine <=> ADP + dUMP (R02099, EC 2.7.1.21). Catalysed by thymidine kinase: tdk (NCTC13786_00189).
dCMP => Deoxycytidine. dCMP + H2O <=> Deoxycytidine + Orthophosphate (R01664, EC 3.1.3.-). Catalysed by pyrimidine 5'-nucleotidase: yfnB_1.
dCMP <=> dCDP. ATP + dCMP <=> ADP + dCDP (R01665, EC 2.7.4.25). Catalysed by CMP/dCMP kinase: cmk.
Deoxycytidine => Deoxyuridine. Deoxycytidine + H2O <=> Deoxyuridine + Ammonia (R02485, EC 3.5.4.5). Catalysed by cytidine deaminase: cdd.
dTMP => Thymidine. dTMP + H2O <=> Thymidine + Orthophosphate (R01569, EC 3.1.3.-). Catalysed by pyrimidine 5'-nucleotidase: yfnB_1.
Thymidine => dTMP. ATP + Thymidine <=> ADP + dTMP (R01567, EC 2.7.1.21). Catalysed by thymidine kinase: tdk.
Thymidine <=> Thymine. Thymidine + Orthophosphate <=> Thymine + 2-Deoxy-D-ribose 1-phosphate (R01570, EC 2.4.2.2). Catalysed by pyrimidine-nucleoside phosphorylase: deoA.
Adenosine <=> Adenine. Adenosine + Orthophosphate <=> Adenine + alpha-D-Ribose 1-phosphate (R01561, EC 2.4.2.1). Catalysed by purine-nucleoside phosphorylase: punA; purine-nucleoside phosphorylase: deoD2.
Xanthine => Xanthosine 5'-phosphate. Xanthosine 5'-phosphate + Diphosphate <=> Xanthine + 5-Phospho-alpha-D-ribose 1-diphosphate (R02142, EC 2.4.2.22, 2.4.2.8). Catalysed by hypoxanthine phosphoribosyltransferase: hpt; xanthine phosphoribosyltransferase: xpt.
Xanthosine <=> Xanthine. Xanthosine + Orthophosphate <=> Xanthine + alpha-D-Ribose 1-phosphate (R02297, EC 2.4.2.1). Catalysed by purine-nucleoside phosphorylase: punA; purine-nucleoside phosphorylase: deoD2.
ATP => dATP. ATP + Formate <=> dATP + CO2 + H2O (R11634, EC 1.1.98.6). Catalysed by ribonucleoside-triphosphate reductase (formate): nrdD_2 (NCTC13786_01277).
GTP => dGTP. GTP + Formate <=> dGTP + CO2 + H2O (R11633, EC 1.1.98.6). Catalysed by ribonucleoside-triphosphate reductase (formate): nrdD_2.
UTP => dUTP. UTP + Formate <=> dUTP + CO2 + H2O (R11635, EC 1.1.98.6). Catalysed by ribonucleoside-triphosphate reductase (formate): nrdD_2.
CTP => dCTP. CTP + Formate <=> dCTP + CO2 + H2O (R11636, EC 1.1.98.6). Catalysed by ribonucleoside-triphosphate reductase (formate): nrdD_2.
XTP => Xanthosine 5'-phosphate. XTP + H2O <=> Xanthosine 5'-phosphate + Diphosphate (R02720, EC 3.6.1.66). Catalysed by XTP/dITP diphosphohydrolase: rdgB (NCTC13786_01700).
dIDP <=> dITP. ATP + dIDP <=> ADP + dITP (R03530, EC 2.7.4.6). Catalysed by nucleoside-diphosphate kinase: ndk.
dITP => 2'-Deoxyinosine 5'-phosphate. dITP + H2O <=> 2'-Deoxyinosine 5'-phosphate + Diphosphate (R03531, EC 3.6.1.66). Catalysed by XTP/dITP diphosphohydrolase: rdgB.
Deoxyinosine <=> Hypoxanthine. Deoxyinosine + Orthophosphate <=> Hypoxanthine + 2-Deoxy-D-ribose 1-phosphate (R02748, EC 2.4.2.1). Catalysed by purine-nucleoside phosphorylase: punA; purine-nucleoside phosphorylase: deoD2.
IDP <=> ITP. ATP + IDP <=> ADP + ITP (R00722, EC 2.7.4.6). Catalysed by nucleoside-diphosphate kinase: ndk.
dAMP <=> dADP. ATP + dAMP <=> ADP + dADP (R01547, EC 2.7.4.3). Catalysed by adenylate kinase: adk.
Deoxyadenosine <=> Adenine. Deoxyadenosine + Orthophosphate <=> Adenine + 2-Deoxy-D-ribose 1-phosphate (R02557, EC 2.4.2.1). Catalysed by purine-nucleoside phosphorylase: punA; purine-nucleoside phosphorylase: deoD2.

[Modules complete in this genome]
Adenine ribonucleotide biosynthesis, IMP => ADP,ATP (M00049)
Guanine ribonucleotide biosynthesis, IMP => GDP,GTP (M00050)
Pyrimidine ribonucleotide biosynthesis, UMP => UDP/UTP,CDP/CTP (M00052)
Deoxyribonucleotide biosynthesis, ADP/GDP/CDP/UDP => dATP/dGTP/dCTP/dUTP (M00053)
Pyrimidine deoxyribonucleotide biosynthesis, UDP => dTTP (M00938)
